Pathway: Integrated stress response (ISR) signaling pathway - Enterobacter hormaechei subsp. steigerwaltii
KEGG pathway ecly04156
Organism: Enterobacter hormaechei subsp. steigerwaltii (Prokaryotes > Bacteria > Enterobacteria > Enterobacter)
Genes are placed on KEGG's reference pathway by orthology. The organism may not use every step.
Class: Cellular Processes > Cell growth and death

## Genes
  dnaK (LI62_03850): molecular chaperone DnaK [K04043]
  groEL (LI62_02395): molecular chaperone GroEL [K04077; EC 5.6.1.7]
  LI62_05670: molecular chaperone HtpG [K04079]
  LI62_14345: transporter [K07232; EC 4.3.2.7]
